SRR9222463.asm1 (Gibbons-Lab/2021_microbiome_course_data): TCA cycle
Organism: an organism or community that the file does not name
3 reactions and 3 genes.
The model file names no subsystems; reactions are grouped by the subsystem or pathway that their identifiers have in BiGG, VMH, KEGG or MetaCyc, so a group may be only a fragment of its pathway.

1. FRD5, EC 1.3.99.1
   Fumarate + Menaquinol 6 -> Menaquinone 6 + Succinate  (cytosol)

2. Pyruvate carboxylase, EC 6.4.1.1
   ATP + Bicarbonate + Pyruvate -> ADP + H+ + Oxaloacetate + Phosphate  (cytosol)
   Genes: k79_171_79 or k79_171_80

3. Pyruvate dehydrogenase (dihydrolipoamide dehydrogenase) reversible, EC 1.8.1.4
   Dihydrolipoamide + Nicotinamide adenine dinucleotide -> H+ + Lipoamide + Nicotinamide adenine dinucleotide - reduced  (cytosol)
   Genes: k79_15_40

Genes: k79_171_79, k79_171_80, k79_15_40